Taurine and hypotaurine metabolism - Staphylococcus aureus RF122
KEGG pathway sab00430
Organism: Staphylococcus aureus RF122 (Prokaryotes > Bacteria > Bacilli > Staphylococcus)
Derived from the reference map by orthology, which does not show that the pathway is active here.
Class: Metabolism > Metabolism of other amino acids

Phosphate acetyltransferase-acetate kinase pathway, acetyl-CoA => acetate (module M00579, complete in this genome)
Step 1: Acetyl-CoA <=> Acetyl phosphate. Acetyl-CoA + Orthophosphate <=> CoA + Acetyl phosphate (R00230, EC 2.3.1.8). Catalysed by phosphate acetyltransferase: pta (SAB0538).
Step 2: Acetyl phosphate <=> Acetate. ATP + Acetate <=> ADP + Acetyl phosphate (R00315, EC 2.7.2.1). Catalysed by acetate kinase: ackA (SAB1570c).

Further reactions
* L-Glutamate => 2-Oxoglutarate. L-Glutamate + NAD+ + H2O <=> 2-Oxoglutarate + Ammonia + NADH + H+ (R00243, EC 1.4.1.2). Catalysed by glutamate dehydrogenase: SAB0825.
* Taurine => 5-L-Glutamyl-taurine. (5-L-Glutamyl)-peptide + Taurine <=> Peptide + 5-L-Glutamyl-taurine (R01687, EC 2.3.2.2). Catalysed by gamma-glutamyltranspeptidase / glutathione hydrolase: SAB0148.
* L-Alanine <=> Pyruvate. L-Alanine + NAD+ + H2O <=> Pyruvate + Ammonia + NADH + H+ (R00396, EC 1.4.1.1). Catalysed by alanine dehydrogenase: ald (SAB1304c), ald (SAB1568c).

Modules complete in this genome
* Phosphate acetyltransferase-acetate kinase pathway, acetyl-CoA => acetate (M00579)
